Arabinose Metabolism in Saccharomyces cerevisiae S288C
Subsystem of iAZ900 (auz107/DS_Lab), a genome-scale metabolic model of Saccharomyces cerevisiae S288C. It holds 3 reactions and 3 genes.

1. D arabinose 1 dehydrogenase NADP, EC 1.1.1.117
   D Arabinose + NADP+ => D Arabinono 1 4 lactone + H + Nicotinamide adenine dinucleotide phosphate reduced  (cytosol)
   Genes: ARA1 [YBR149W]

2. D arabinono 1 4 lactone oxidase, EC 1.1.3.37
   D Arabinono 1 4 lactone + O2 <=> D erythro Ascorbate + Hydrogen peroxide  (cytosol)
   Genes: ALO1 [YML086C]

3. arabinose reductase, EC 1.1.1.21
   L Arabinose + H + Nicotinamide adenine dinucleotide phosphate reduced => L Arabinitol + NADP+  (cytosol)
   Genes: GRE3 [YHR104W]